Pathway: Galactose metabolism - Mycobacterium tuberculosis Erdman = ATCC 35801
KEGG pathway mtn00052
Organism: Mycobacterium tuberculosis Erdman = ATCC 35801 (Prokaryotes > Bacteria > Actinomycetota > Mycobacterium)
The steps and any description are KEGG's general ones. This genome's genes are matched to them by orthology.
Class: Metabolism > Carbohydrate metabolism

## UDP-Gal biosynthesis, Gal => UDP-Gal (module M00554, complete in this genome)
Step 1: alpha-D-Galactose => alpha-D-Galactose 1-phosphate. ATP + alpha-D-Galactose <=> ADP + alpha-D-Galactose 1-phosphate (R01092, EC 2.7.1.6). Catalysed by galactokinase: galK (ERDMAN_0683).
Step 2: alpha-D-Galactose 1-phosphate <=> UDP-alpha-D-galactose. UDP-glucose + alpha-D-Galactose 1-phosphate <=> D-Glucose 1-phosphate + UDP-alpha-D-galactose (R00955, EC 2.7.7.12). Catalysed by UDPglucose--hexose-1-phosphate uridylyltransferase: galTa (ERDMAN_0681).

## UDP-Galf biosynthesis, UDP-Glc => UDP-Galf (module M01004, complete in this genome)
Step 1: UDP-glucose <=> UDP-alpha-D-galactose (R00291, EC 5.1.3.2). Catalysed by UDP-glucose 4-epimerase: galE2 (ERDMAN_0550), galE1 (ERDMAN_3978), ERDMAN_3809.
Step 2: UDP-alpha-D-galactose <=> UDP-alpha-D-galactofuranose (R00505, EC 5.4.99.9). Catalysed by UDP-galactopyranose mutase: glf (ERDMAN_4175).

## Further reactions
  D-Tagatose 6-phosphate <=> D-Tagatose 1,6-bisphosphate. D-Tagatose 6-phosphate + ATP <=> D-Tagatose 1,6-bisphosphate + ADP (R03236, EC 2.7.1.11). Catalysed by 6-phosphofructokinase 2: pfkB (ERDMAN_2241); ATP-dependent phosphofructokinase / diphosphate-dependent phosphofructokinase: pfkA (ERDMAN_3299).
  D-Tagatose 6-phosphate <=> D-Tagatose 1,6-bisphosphate. CTP + D-Tagatose 6-phosphate <=> CDP + D-Tagatose 1,6-bisphosphate (R03237, EC 2.7.1.11). Catalysed by 6-phosphofructokinase 2: pfkB.
  D-Tagatose 6-phosphate <=> D-Tagatose 1,6-bisphosphate. UTP + D-Tagatose 6-phosphate <=> UDP + D-Tagatose 1,6-bisphosphate (R03238, EC 2.7.1.11). Catalysed by 6-phosphofructokinase 2: pfkB.
  D-Tagatose 6-phosphate <=> D-Tagatose 1,6-bisphosphate. ITP + D-Tagatose 6-phosphate <=> IDP + D-Tagatose 1,6-bisphosphate (R03239, EC 2.7.1.11). Catalysed by 6-phosphofructokinase 2: pfkB.
  alpha-D-Glucose <=> alpha-D-Glucose 6-phosphate. ATP + alpha-D-Glucose <=> ADP + alpha-D-Glucose 6-phosphate (R01786, EC 2.7.1.2). Catalysed by glucokinase: ERDMAN_0719.
  Sucrose => D-Glucose + D-Fructose. Sucrose + H2O <=> D-Fructose + D-Glucose (R00801, EC 3.2.1.20). Catalysed by alpha-glucosidase: aglA (ERDMAN_2719).
  D-Glucose 1-phosphate <=> UDP-glucose. UTP + D-Glucose 1-phosphate <=> Diphosphate + UDP-glucose (R00289, EC 2.7.7.9). Catalysed by UTP--glucose-1-phosphate uridylyltransferase: galU (ERDMAN_1104).
  D-Glucose 1-phosphate <=> alpha-D-Glucose 6-phosphate (R00959, EC 5.4.2.2). Catalysed by phosphoglucomutase: pgmA (ERDMAN_3359).

## Modules complete in this genome
  UDP-Gal biosynthesis, Gal => UDP-Gal (M00554)
  UDP-Galf biosynthesis, UDP-Glc => UDP-Galf (M01004)
